Nitrogen metabolism in Salmonella enterica subsp enterica serovar Enteritidis str CVM 56 3991
Subsystem of AGORA2 Salmonella enterica subsp enterica serovar Enteritidis str CVM 56 3991, a genome-scale metabolic model of Salmonella enterica subsp enterica serovar Enteritidis str CVM 56 3991, version 2.01. It holds 3 reactions and 2 genes.

1. nitric oxide dioxygenase (NODOx), EC 1.14.12.17
   NADH + 2 Nitric oxide + 2 O2 -> H+ + NAD+ + 2 Nitrate  (cytosol)
   Genes: 925128.3.4009_88.peg

2. nitric oxide dioxygenase (NODOy), EC 1.14.12.17
   NADPH + 2 Nitric oxide + 2 O2 -> H+ + NADP+ + 2 Nitrate  (cytosol)
   Genes: 925128.3.4009_88.peg

3. Ureidoglycolate hydrolase (UGLYCH), EC 3.5.3.19
   H2O + 2 H+ + (-)-Ureidoglycolate -> CO2 + glyoxylate + 2 Ammonium  (cytosol)
   Genes: SEEE3991_RS30125

Genes: 925128.3.4009_88.peg, SEEE3991_RS30125